Prokaryote_Universal (emmamglass/reconstructor): reductive acetyl coenzyme A pathway I (homoacetogenic bacteria)
Organism: an organism or community that the file does not name
5 reactions.
The model file names no subsystems; reactions are grouped by the subsystem or pathway that their identifiers have in BiGG, VMH, KEGG or MetaCyc, so a group may be only a fragment of its pathway.

1. 5-Methyltetrahydrofolate:Ferredoxin Oxidoreductase (rxn24034_c), EC 1.5.7.1
   5-Methyltetrahydrofolate + 2 Oxidized-ferredoxins <=> 2 H+ + 5-10-Methylenetetrahydrofolate + 2 Reduced-ferredoxins  (cytosol)

2. carbon-monoxide dehydrogenase (ferredoxin) (rxn17208_c), EC 1.2.7.4
   H2O + CO + Oxidized-ferredoxins <=> CO2 + 3 H+ + Reduced-ferredoxins  (cytosol)

3. rxn40505_c, EC 1.2.7.4
   H2O + CO + 2 Oxidized-ferredoxins <=> CO2 + 3 H+ + 2 Reduced-ferredoxins  (cytosol)

4. rxn42418_c, EC 1.5.7.1
   2 Oxidized-ferredoxins + 5-METHYL-THF-GLU-N <=> 2 H+ + (-)CH2H4folate + 2 Reduced-ferredoxins  (cytosol)

5. rxn46111_c, EC 2.3.1.169
   Acetyl-CoA + 2 H+ + Co(I)FeSP <=> CoA + CO + CH3-Co(III)FeSP  (cytosol)